One subsystem of The Consensus Genome-Scale Metabolic Model of Yeast (saranicolesousa/S4WC), a genome-scale metabolic model of Saccharomyces cerevisiae S288C: 11 reactions and 11 genes.

reaction | equation | compartment | EC | gene rule | PMID
2-dehydropantoate 2-reductase | 2-dehydropantoate + H+ + NADPH -> (R)-pantoate + NADP(+) | cytoplasm | 1.1.1.169 | PAN5 [YHR063C] | -
pantothenate synthase | (R)-pantoate + ATP + beta-alanine -> (R)-pantothenate + AMP + diphosphate + H+ | cytoplasm | 6.3.2.1 | PAN6 [YIL145C] | -
pantothenate kinase | (R)-pantothenate + ATP -> (R)-4'-phosphopantothenic acid + ADP + H+ | cytoplasm | 2.7.1.33 | CAB1 [YDR531W] | -
phosphopantothenate-cysteine ligase | (R)-4'-phosphopantothenic acid + CTP + L-cysteine -> CMP + diphosphate + H+ + N-[(R)-4-phosphonopantothenoyl]-L-cysteine | cytoplasm | 6.3.2.5 | CAB2 [YIL083C] | -
phosphopantothenoylcysteine decarboxylase | H+ + N-[(R)-4-phosphonopantothenoyl]-L-cysteine -> CO2 + pantetheine 4'-phosphate | cytoplasm | 4.1.1.36 | CAB3 [YKL088W] and SIS2 [YKR072C] and VHS3 [YOR054C] | -
pantetheine-phosphate adenylyltransferase | ATP + H+ + pantetheine 4'-phosphate -> 3'-dephospho-CoA + diphosphate | cytoplasm | 2.7.7.3 | CAB4 [YGR277C] | 19266201
dephospho-CoA kinase | 3'-dephospho-CoA + ATP -> ADP + CoA + H+ | cytoplasm | - | CAB5 [YDR196C] | -
3-methyl-2-oxobutanoate hydroxymethyltransferase | 3-methyl-2-oxobutanoate + 5,10-methylenetetrahydrofolate + H2O -> 2-dehydropantoate + THF | mitochondrion | 2.1.2.11 | ECM31 [YBR176W] | -
acyl carrier protein synthase | CoA + H2O -> adenosine 3',5'-bismonophosphate + 2 H+ + pantetheine 4'-phosphate | mitochondrion | 2.7.8.7 | PPT2 [YPL148C] | -
panthetheine-phosphate adenylyltransferase | ATP + H+ + pantetheine 4'-phosphate -> 3'-dephospho-CoA + diphosphate | mitochondrion | - | - | -
dephospho-CoA kinase | 3'-dephospho-CoA + ATP -> ADP + CoA + H+ | mitochondrion | 2.7.1.24 | CAB5 [YDR196C] | -

Genes: PAN5, ECM31, PPT2, CAB5, CAB4, CAB1, PAN6, CAB2, CAB3, SIS2, VHS3

Subsystem: Pantothenate and coa biosynthesis